# Metabolic pathways - Robiginitalea biformata (part 3 of 6)
KEGG pathway rbi01100
Organism: Robiginitalea biformata (Prokaryotes > Bacteria > Bacteroidota > Robiginitalea)
Genes are placed on KEGG's reference pathway by orthology. The organism may not use every step.

## beta-Oxidation (module M00087, partly present)
23) (S)-Hydroxyhexanoyl-CoA <=> 3-Oxohexanoyl-CoA. (S)-Hydroxyhexanoyl-CoA + NAD+ <=> 3-Oxohexanoyl-CoA + NADH + H+ (R04748, EC 1.1.1.35). Catalysed by 3-hydroxyacyl-CoA dehydrogenase: RB2501_00411.
24) 3-Oxohexanoyl-CoA <=> Butanoyl-CoA + Acetyl-CoA. Acetyl-CoA + Butanoyl-CoA <=> CoA + 3-Oxohexanoyl-CoA (R01177, EC 2.3.1.16, 2.3.1.9). Catalysed by acetyl-CoA C-acetyltransferase: RB2501_12989; acetyl-CoA acyltransferase: RB2501_00421.
25) Butanoyl-CoA <=> Crotonoyl-CoA. Butanoyl-CoA + FAD <=> FADH2 + Crotonoyl-CoA (R01175, EC 1.3.3.6). Catalysed by acyl-CoA oxidase: RB2501_03675.
26) Crotonoyl-CoA <=> (S)-3-Hydroxybutanoyl-CoA. (S)-3-Hydroxybutanoyl-CoA <=> Crotonoyl-CoA + H2O (R03026, EC 4.2.1.150). Catalysed by short-chain-enoyl-CoA hydratase: RB2501_05870.
27) (S)-3-Hydroxybutanoyl-CoA <=> Acetoacetyl-CoA. (S)-3-Hydroxybutanoyl-CoA + NAD+ <=> Acetoacetyl-CoA + NADH + H+ (R01975, EC 1.1.1.35). Catalysed by 3-hydroxyacyl-CoA dehydrogenase: RB2501_00411.
28) Acetoacetyl-CoA <=> Acetyl-CoA. 2 Acetyl-CoA <=> CoA + Acetoacetyl-CoA (R00238, EC 2.3.1.16, 2.3.1.9). Catalysed by acetyl-CoA C-acetyltransferase: RB2501_12989; acetyl-CoA acyltransferase: RB2501_00421.

## Tetrahydrofolate biosynthesis, GTP => THF (module M00126, partly present)
1) GTP <=> Formamidopyrimidine nucleoside triphosphate. GTP + H2O <=> Formamidopyrimidine nucleoside triphosphate (R00428, EC 3.5.4.16). Catalysed by GTP cyclohydrolase IA: RB2501_02775, RB2501_04585, RB2501_10507, RB2501_15379.
2) Formamidopyrimidine nucleoside triphosphate <=> 2,5-Diaminopyrimidine nucleoside triphosphate. Formamidopyrimidine nucleoside triphosphate + H2O <=> 2,5-Diaminopyrimidine nucleoside triphosphate + Formate (R05046, EC 3.5.4.16). Catalysed by GTP cyclohydrolase IA: RB2501_02775, RB2501_04585, RB2501_10507, RB2501_15379.
3) 2,5-Diaminopyrimidine nucleoside triphosphate <=> 2,5-Diamino-6-(5'-triphosphoryl-3',4'-trihydroxy-2'-oxopentyl)-amino-4-oxopyrimidine (R05048, EC 3.5.4.16). Catalysed by GTP cyclohydrolase IA: RB2501_02775, RB2501_04585, RB2501_10507, RB2501_15379.
4) 2,5-Diamino-6-(5'-triphosphoryl-3',4'-trihydroxy-2'-oxopentyl)-amino-4-oxopyrimidine <=> 7,8-Dihydroneopterin 3'-triphosphate. 7,8-Dihydroneopterin 3'-triphosphate + H2O <=> 2,5-Diamino-6-(5'-triphosphoryl-3',4'-trihydroxy-2'-oxopentyl)-amino-4-oxopyrimidine (R04639, EC 3.5.4.16). Catalysed by GTP cyclohydrolase IA: RB2501_02775, RB2501_04585, RB2501_10507, RB2501_15379.
5) 7,8-Dihydroneopterin 3'-triphosphate <=> Dihydroneopterin phosphate. Reaction R04638. No gene is listed for this step.
6) Dihydroneopterin phosphate <=> 7,8-Dihydroneopterin. Reaction R04621. No gene is listed for this step.
7) 7,8-Dihydroneopterin <=> 6-(Hydroxymethyl)-7,8-dihydropterin. 7,8-Dihydroneopterin <=> Glycolaldehyde + 6-(Hydroxymethyl)-7,8-dihydropterin (R03504, EC 4.1.2.25). Catalysed by 7,8-dihydroneopterin aldolase/epimerase/oxygenase: RB2501_06880.
8) 6-(Hydroxymethyl)-7,8-dihydropterin <=> 6-Hydroxymethyl-7,8-dihydropterin diphosphate. Reaction R03503. No gene is listed for this step.
9) From the product of step 7: 6-(Hydroxymethyl)-7,8-dihydropterin <=> Dihydropteroate. 6-(Hydroxymethyl)-7,8-dihydropterin + 4-Aminobenzoate <=> Dihydropteroate + H2O (R03066, EC 2.5.1.15). Catalysed by dihydropteroate synthase: RB2501_10602.
10) From the product of step 8: 6-Hydroxymethyl-7,8-dihydropterin diphosphate <=> Dihydropteroate. 6-Hydroxymethyl-7,8-dihydropterin diphosphate + 4-Aminobenzoate <=> Diphosphate + Dihydropteroate (R03067, EC 2.5.1.15). Catalysed by dihydropteroate synthase: RB2501_10602.
11) Dihydropteroate <=> Dihydrofolate. ATP + Dihydropteroate + L-Glutamate <=> ADP + Orthophosphate + Dihydrofolate (R02237, EC 6.3.2.12, 6.3.2.17). Catalysed by dihydrofolate synthase / folylpolyglutamate synthase: RB2501_09395.
12) Dihydrofolate <=> Tetrahydrofolate. Tetrahydrofolate + NAD+ <=> Dihydrofolate + NADH + H+ (R00936, EC 1.5.1.3). Catalysed by dihydrofolate reductase: RB2501_03245. Alternatively: Tetrahydrofolate + NADP+ <=> Dihydrofolate + NADPH + H+ (R00939, EC 1.5.1.3). Catalysed by dihydrofolate reductase: RB2501_03245.

## KDO2-lipid A biosynthesis, Raetz pathway, LpxL-LpxM type (module M00060, partly present)
1) UDP-N-acetyl-alpha-D-glucosamine <=> UDP-3-O-(3-hydroxytetradecanoyl)-N-acetylglucosamine. (3R)-3-Hydroxytetradecanoyl-[acyl-carrier protein] + UDP-N-acetyl-alpha-D-glucosamine <=> Acyl-carrier protein + UDP-3-O-(3-hydroxytetradecanoyl)-N-acetylglucosamine (R04567, EC 2.3.1.129). Catalysed by UDP-N-acetylglucosamine acyltransferase: RB2501_15194.
2) UDP-3-O-(3-hydroxytetradecanoyl)-N-acetylglucosamine <=> UDP-3-O-(3-hydroxytetradecanoyl)-D-glucosamine. UDP-3-O-(3-hydroxytetradecanoyl)-N-acetylglucosamine + H2O <=> UDP-3-O-(3-hydroxytetradecanoyl)-D-glucosamine + Acetate (R04587, EC 3.5.1.108). Catalysed by UDP-3-O-[3-hydroxymyristoyl] N-acetylglucosamine deacetylase / 3-hydroxyacyl-[acyl-carrier-protein] dehydratase: RB2501_15199.
3) UDP-3-O-(3-hydroxytetradecanoyl)-D-glucosamine <=> UDP-2,3-bis(3-hydroxytetradecanoyl)glucosamine. UDP-3-O-(3-hydroxytetradecanoyl)-D-glucosamine + (3R)-3-Hydroxytetradecanoyl-[acyl-carrier protein] <=> UDP-2,3-bis(3-hydroxytetradecanoyl)glucosamine + Acyl-carrier protein (R04550, EC 2.3.1.191). Catalysed by UDP-3-O-[3-hydroxymyristoyl] glucosamine N-acyltransferase: RB2501_15184, RB2501_15204.
4) UDP-2,3-bis(3-hydroxytetradecanoyl)glucosamine <=> Lipid X. UDP-2,3-bis(3-hydroxytetradecanoyl)glucosamine + H2O <=> UMP + Lipid X (R04549, EC 3.6.1.54). Catalysed by UDP-2,3-diacylglucosamine hydrolase: RB2501_07440.
5) UDP-2,3-bis(3-hydroxytetradecanoyl)glucosamine + Lipid X <=> Lipid A disaccharide. UDP-2,3-bis(3-hydroxytetradecanoyl)glucosamine + Lipid X <=> UDP + Lipid A disaccharide (R04606, EC 2.4.1.182). Catalysed by lipid-A-disaccharide synthase: RB2501_08885.
6) Lipid A disaccharide <=> 2,3,2'3'-Tetrakis(3-hydroxytetradecanoyl)-D-glucosaminyl-1,6-beta-D-glucosamine 1,4'-bisphosphate. ATP + Lipid A disaccharide <=> ADP + 2,3,2'3'-Tetrakis(3-hydroxytetradecanoyl)-D-glucosaminyl-1,6-beta-D-glucosamine 1,4'-bisphosphate (R04657, EC 2.7.1.130). Catalysed by tetraacyldisaccharide 4'-kinase: RB2501_02440.
7) 2,3,2'3'-Tetrakis(3-hydroxytetradecanoyl)-D-glucosaminyl-1,6-beta-D-glucosamine 1,4'-bisphosphate <=> 3-Deoxy-D-manno-octulosonyl-lipid IV(A). 2,3,2'3'-Tetrakis(3-hydroxytetradecanoyl)-D-glucosaminyl-1,6-beta-D-glucosamine 1,4'-bisphosphate + CMP-3-deoxy-D-manno-octulosonate <=> 3-Deoxy-D-manno-octulosonyl-lipid IV(A) + CMP (R04658, EC 2.4.99.12). Catalysed by 3-deoxy-D-manno-octulosonic-acid transferase: RB2501_03920.
8) 3-Deoxy-D-manno-octulosonyl-lipid IV(A) <=> KDO2-lipid IVA. 3-Deoxy-D-manno-octulosonyl-lipid IV(A) + CMP-3-deoxy-D-manno-octulosonate <=> KDO2-lipid IVA + CMP (R05074, EC 2.4.99.13). Catalysed by 3-deoxy-D-manno-octulosonic-acid transferase: RB2501_03920.
9) KDO2-lipid IVA <=> Lauroyl-KDO2-lipid IV(A). Dodecanoyl-[acyl-carrier protein] + KDO2-lipid IVA <=> Lauroyl-KDO2-lipid IV(A) + Acyl-carrier protein (R05146, EC 2.3.1.241). Catalysed by Kdo2-lipid IVA lauroyltransferase/acyltransferase: RB2501_14594.
10) Lauroyl-KDO2-lipid IV(A) <=> KDO2-lipid A. Reaction R05075. No gene is listed for this step.

## Lysine biosynthesis, succinyl-DAP pathway, aspartate => lysine (module M00016, partly present)
1) L-Aspartate <=> 4-Phospho-L-aspartate. Reaction R00480 (RB2501_05075, RB2501_03150, RB2501_12949), as in step 1 of module M00527.
2) 4-Phospho-L-aspartate <=> L-Aspartate 4-semialdehyde. Reaction R02291 (RB2501_07390), as in step 2 of module M00527.
3) L-Aspartate 4-semialdehyde <=> (2S,4S)-4-Hydroxy-2,3,4,5-tetrahydrodipicolinate. Reaction R10147 (RB2501_16034), as in step 3 of module M00527.
4) (2S,4S)-4-Hydroxy-2,3,4,5-tetrahydrodipicolinate <=> 2,3,4,5-Tetrahydrodipicolinate. Reaction R04198 (RB2501_01625), as in step 4 of module M00527. Alternatively: Reaction R04199 (RB2501_01625), as in step 4 of module M00527.
5) 2,3,4,5-Tetrahydrodipicolinate <=> N-Succinyl-2-L-amino-6-oxoheptanedioate. Succinyl-CoA + 2,3,4,5-Tetrahydrodipicolinate + H2O <=> CoA + N-Succinyl-2-L-amino-6-oxoheptanedioate (R04365, EC 2.3.1.117). Catalysed by 2,3,4,5-tetrahydropyridine-2,6-dicarboxylate N-succinyltransferase: RB2501_11482.
6) N-Succinyl-2-L-amino-6-oxoheptanedioate <=> N-Succinyl-LL-2,6-diaminoheptanedioate. N-Succinyl-LL-2,6-diaminoheptanedioate + 2-Oxoglutarate <=> N-Succinyl-2-L-amino-6-oxoheptanedioate + L-Glutamate (R04475, EC 2.6.1.17). Catalysed by acetylornithine/N-succinyldiaminopimelate aminotransferase: RB2501_01795, RB2501_08690.
7) N-Succinyl-LL-2,6-diaminoheptanedioate <=> LL-2,6-Diaminoheptanedioate. Reaction R02734. No gene is listed for this step.
8) LL-2,6-Diaminoheptanedioate <=> meso-2,6-Diaminoheptanedioate. Reaction R02735 (RB2501_16129), as in step 6 of module M00527.
9) meso-2,6-Diaminoheptanedioate <=> L-Lysine. Reaction R00451 (RB2501_11367), as in step 7 of module M00527.

## Riboflavin biosynthesis, plants and bacteria, GTP => riboflavin/FMN/FAD (module M00125, partly present)
1) GTP <=> 2,5-Diamino-6-(5-phospho-D-ribosylamino)pyrimidin-4(3H)-one. GTP + 4 H2O <=> Formate + 2,5-Diamino-6-(5-phospho-D-ribosylamino)pyrimidin-4(3H)-one + 2 Orthophosphate (R00425, EC 3.5.4.25). Catalysed by 3,4-dihydroxy 2-butanone 4-phosphate synthase / GTP cyclohydrolase II: RB2501_14274.
2) 2,5-Diamino-6-(5-phospho-D-ribosylamino)pyrimidin-4(3H)-one <=> 5-Amino-6-(5'-phosphoribosylamino)uracil. 2,5-Diamino-6-(5-phospho-D-ribosylamino)pyrimidin-4(3H)-one + H2O <=> 5-Amino-6-(5'-phosphoribosylamino)uracil + Ammonia (R03459, EC 3.5.4.26). Catalysed by diaminohydroxyphosphoribosylaminopyrimidine deaminase / 5-amino-6-(5-phosphoribosylamino)uracil reductase: RB2501_16074.
3) 5-Amino-6-(5'-phosphoribosylamino)uracil <=> 5-Amino-6-(5'-phospho-D-ribitylamino)uracil. 5-Amino-6-(5'-phospho-D-ribitylamino)uracil + NADP+ <=> 5-Amino-6-(5'-phosphoribosylamino)uracil + NADPH + H+ (R03458, EC 1.1.1.193). Catalysed by diaminohydroxyphosphoribosylaminopyrimidine deaminase / 5-amino-6-(5-phosphoribosylamino)uracil reductase: RB2501_16074.
4) 5-Amino-6-(5'-phospho-D-ribitylamino)uracil <=> 5-Amino-6-(1-D-ribitylamino)uracil. Reaction R07280. No gene is listed for this step.
5) New starting compound: D-Ribulose 5-phosphate <=> L-3,4-Dihydroxybutan-2-one 4-phosphate. D-Ribulose 5-phosphate <=> L-3,4-Dihydroxybutan-2-one 4-phosphate + Formate (R07281, EC 4.1.99.12). Catalysed by 3,4-dihydroxy 2-butanone 4-phosphate synthase / GTP cyclohydrolase II: RB2501_14274.
6) 5-Amino-6-(1-D-ribitylamino)uracil + L-3,4-Dihydroxybutan-2-one 4-phosphate <=> 6,7-Dimethyl-8-(D-ribityl)lumazine. 5-Amino-6-(1-D-ribitylamino)uracil + L-3,4-Dihydroxybutan-2-one 4-phosphate <=> 6,7-Dimethyl-8-(D-ribityl)lumazine + 2 H2O + Orthophosphate (R04457, EC 2.5.1.78). Catalysed by 6,7-dimethyl-8-ribityllumazine synthase: RB2501_01670.
7) 6,7-Dimethyl-8-(D-ribityl)lumazine <=> Riboflavin. 2 6,7-Dimethyl-8-(D-ribityl)lumazine <=> Riboflavin + 5-Amino-6-(1-D-ribitylamino)uracil (R00066, EC 2.5.1.9). Catalysed by riboflavin synthase: RB2501_07340.
8) Riboflavin <=> FMN. ATP + Riboflavin <=> ADP + FMN (R00549, EC 2.7.1.26). Catalysed by riboflavin kinase / FMN adenylyltransferase: RB2501_04985.
9) FMN <=> FAD. ATP + FMN <=> Diphosphate + FAD (R00161, EC 2.7.7.2). Catalysed by riboflavin kinase / FMN adenylyltransferase: RB2501_04985.

## Menaquinone biosynthesis, chorismate (+ polyprenyl-PP) => menaquinol (module M00116, partly present)
1) Chorismate <=> Isochorismate (R01717, EC 5.4.4.2). Catalysed by isochorismate synthase: RB2501_15744.
2) Isochorismate <=> 2-Succinyl-5-enolpyruvyl-6-hydroxy-3-cyclohexene-1-carboxylate. Isochorismate + 2-Oxoglutarate <=> 2-Succinyl-5-enolpyruvyl-6-hydroxy-3-cyclohexene-1-carboxylate + CO2 (R08165, EC 2.2.1.9). Catalysed by 2-succinyl-5-enolpyruvyl-6-hydroxy-3-cyclohexene-1-carboxylate synthase: RB2501_15739.
3) 2-Succinyl-5-enolpyruvyl-6-hydroxy-3-cyclohexene-1-carboxylate <=> (1R,6R)-6-Hydroxy-2-succinylcyclohexa-2,4-diene-1-carboxylate. Reaction R08166. No gene is listed for this step.
4) (1R,6R)-6-Hydroxy-2-succinylcyclohexa-2,4-diene-1-carboxylate <=> 2-Succinylbenzoate. 2-Succinylbenzoate + H2O <=> (1R,6R)-6-Hydroxy-2-succinylcyclohexa-2,4-diene-1-carboxylate (R04031, EC 4.2.1.113). Catalysed by o-succinylbenzoate synthase: RB2501_15694.
5) 2-Succinylbenzoate <=> 2-Succinylbenzoyl-CoA. ATP + 2-Succinylbenzoate + CoA <=> AMP + Diphosphate + 2-Succinylbenzoyl-CoA (R04030, EC 6.2.1.26). Catalysed by o-succinylbenzoate---CoA ligase: RB2501_15684.
6) 2-Succinylbenzoyl-CoA <=> 1,4-Dihydroxy-2-naphthoyl-CoA. 2-Succinylbenzoyl-CoA <=> 1,4-Dihydroxy-2-naphthoyl-CoA + H2O (R07263, EC 4.1.3.36). Catalysed by naphthoate synthase: RB2501_14984.
7) 1,4-Dihydroxy-2-naphthoyl-CoA <=> 1,4-Dihydroxy-2-naphthoate. 1,4-Dihydroxy-2-naphthoyl-CoA + H2O <=> 1,4-Dihydroxy-2-naphthoate + CoA (R07262, EC 3.1.2.28). Catalysed by 1,4-dihydroxy-2-naphthoyl-CoA hydrolase: RB2501_15749.
8) 1,4-Dihydroxy-2-naphthoate + all-trans-Polyprenyl diphosphate <=> Demethylmenaquinol. all-trans-Polyprenyl diphosphate + 1,4-Dihydroxy-2-naphthoate <=> Demethylmenaquinol + Diphosphate + CO2 (R10757, EC 2.5.1.74). Catalysed by 1,4-dihydroxy-2-naphthoate polyprenyltransferase: RB2501_15719.
9) Demethylmenaquinol <=> Menaquinol. Demethylmenaquinol + S-Adenosyl-L-methionine <=> Menaquinol + S-Adenosyl-L-homocysteine (R09736, EC 2.1.1.163). Catalysed by demethylmenaquinone methyltransferase / 2-methoxy-6-polyprenyl-1,4-benzoquinol methylase: RB2501_02690.

## Pimeloyl-ACP biosynthesis, BioC-BioH pathway, malonyl-ACP => pimeloyl-ACP (module M00572, partly present)
1) Malonyl-[acyl-carrier protein] <=> Malonyl-[acp] methyl ester. Reaction R09543. No gene is listed for this step.
2) Malonyl-[acp] methyl ester <=> 3-Ketoglutaryl-[acp] methyl ester. Malonyl-[acp] methyl ester + Malonyl-[acyl-carrier protein] <=> 3-Ketoglutaryl-[acp] methyl ester + CO2 + Acyl-carrier protein (R10115, EC 2.3.1.179, 2.3.1.41). Catalysed by 3-oxoacyl-[acyl-carrier-protein] synthase I: RB2501_14734; 3-oxoacyl-[acyl-carrier-protein] synthase II: RB2501_07540.
3) 3-Ketoglutaryl-[acp] methyl ester <=> 3-Hydroxyglutaryl-[acp] methyl ester. 3-Ketoglutaryl-[acp] methyl ester + NADPH + H+ <=> 3-Hydroxyglutaryl-[acp] methyl ester + NADP+ (R10116, EC 1.1.1.100). Catalysed by 3-oxoacyl-[acyl-carrier protein] reductase: RB2501_09760, RB2501_13354, RB2501_14884, RB2501_15174.
4) 3-Hydroxyglutaryl-[acp] methyl ester <=> Enoylglutaryl-[acp] methyl ester. 3-Hydroxyglutaryl-[acp] methyl ester <=> Enoylglutaryl-[acp] methyl ester + H2O (R10117, EC 4.2.1.59). Catalysed by 3-hydroxyacyl-[acyl-carrier-protein] dehydratase: RB2501_14729.
5) Enoylglutaryl-[acp] methyl ester <=> Glutaryl-[acp] methyl ester. Enoylglutaryl-[acp] methyl ester + NADPH + H+ <=> Glutaryl-[acp] methyl ester + NADP+ (R10118, EC 1.3.1.10). Catalysed by enoyl-[acyl-carrier protein] reductase I: RB2501_16004.
6) Glutaryl-[acp] methyl ester <=> 3-Ketopimeloyl-[acp] methyl ester. Glutaryl-[acp] methyl ester + Malonyl-[acyl-carrier protein] <=> 3-Ketopimeloyl-[acp] methyl ester + CO2 + Acyl-carrier protein (R10119, EC 2.3.1.179, 2.3.1.41). Catalysed by 3-oxoacyl-[acyl-carrier-protein] synthase I: RB2501_14734; 3-oxoacyl-[acyl-carrier-protein] synthase II: RB2501_07540.
7) 3-Ketopimeloyl-[acp] methyl ester <=> 3-Hydroxypimeloyl-[acp] methyl ester. 3-Ketopimeloyl-[acp] methyl ester + NADPH + H+ <=> 3-Hydroxypimeloyl-[acp] methyl ester + NADP+ (R10120, EC 1.1.1.100). Catalysed by 3-oxoacyl-[acyl-carrier protein] reductase: RB2501_09760, RB2501_13354, RB2501_14884, RB2501_15174.
8) 3-Hydroxypimeloyl-[acp] methyl ester <=> Enoylpimeloyl-[acp] methyl ester. 3-Hydroxypimeloyl-[acp] methyl ester <=> Enoylpimeloyl-[acp] methyl ester + H2O (R10121, EC 4.2.1.59). Catalysed by 3-hydroxyacyl-[acyl-carrier-protein] dehydratase: RB2501_14729.
9) Enoylpimeloyl-[acp] methyl ester <=> Pimeloyl-[acyl-carrier protein] methyl ester. Enoylpimeloyl-[acp] methyl ester + NADPH + H+ <=> Pimeloyl-[acyl-carrier protein] methyl ester + NADP+ (R10122, EC 1.3.1.10). Catalysed by enoyl-[acyl-carrier protein] reductase I: RB2501_16004.
10) Pimeloyl-[acyl-carrier protein] methyl ester <=> Pimeloyl-[acyl-carrier protein]. Reaction R09725. No gene is listed for this step.

## Methionine biosynthesis, aspartate => homoserine => methionine (module M00017, partly present)
1) L-Aspartate <=> 4-Phospho-L-aspartate. Reaction R00480 (RB2501_05075, RB2501_03150, RB2501_12949), as in step 1 of module M00527.
2) 4-Phospho-L-aspartate <=> L-Aspartate 4-semialdehyde. Reaction R02291 (RB2501_07390), as in step 2 of module M00527.
3) L-Aspartate 4-semialdehyde <=> L-Homoserine. Reaction R01773 (RB2501_03150, RB2501_12949), as in step 3 of module M00018. Alternatively: Reaction R01775 (RB2501_03150, RB2501_12949), as in step 3 of module M00018.
4) L-Homoserine <=> O-Succinyl-L-homoserine. Reaction R01777. No gene is listed for this step.
5) O-Succinyl-L-homoserine <=> L-Cystathionine. Reaction R03260. No gene is listed for this step.
6) From the product of step 3: L-Homoserine <=> O-Phospho-L-homoserine. Reaction R01771 (RB2501_12944), as in step 4 of module M00018.
7) O-Phospho-L-homoserine <=> L-Cystathionine. Reaction R13363. No gene is listed for this step.
8) L-Cystathionine <=> L-Homocysteine. L-Cystathionine + H2O <=> L-Homocysteine + Ammonia + Pyruvate (R01286, EC 4.4.1.13). Catalysed by cysteine-S-conjugate beta-lyase: RB2501_13784.
9) L-Homocysteine <=> L-Methionine. 5-Methyltetrahydrofolate + L-Homocysteine <=> Tetrahydrofolate + L-Methionine (R00946, EC 2.1.1.13). Catalysed by 5-methyltetrahydrofolate--homocysteine methyltransferase: RB2501_03110.

## Siroheme biosynthesis, glutamyl-tRNA => siroheme (module M00846, partly present)
1) L-Glutamyl-tRNA(Glu) <=> (S)-4-Amino-5-oxopentanoate. Reaction R04109 (RB2501_06020), as in step 2 of module M00121.
2) (S)-4-Amino-5-oxopentanoate <=> 5-Aminolevulinate. Reaction R02272 (RB2501_09255), as in step 3 of module M00121.
3) 5-Aminolevulinate <=> Porphobilinogen. Reaction R00036 (RB2501_05990), as in step 4 of module M00121.
4) Porphobilinogen <=> Hydroxymethylbilane. Reaction R00084 (RB2501_06015), as in step 5 of module M00121.
5) Hydroxymethylbilane <=> Uroporphyrinogen III. Reaction R03165 (RB2501_06010, RB2501_08350), as in step 6 of module M00121.
6) Uroporphyrinogen III <=> Precorrin 2. 2 S-Adenosyl-L-methionine + Uroporphyrinogen III <=> 2 S-Adenosyl-L-homocysteine + Precorrin 2 (R03194, EC 2.1.1.107). Catalysed by uroporphyrin-III C-methyltransferase: RB2501_03125.
7) Precorrin 2 <=> Sirohydrochlorin. Precorrin 2 + NAD+ <=> Sirohydrochlorin + NADH + H+ (R03947, EC 1.3.1.76). Catalysed by precorrin-2 dehydrogenase: RB2501_03120.
8) Sirohydrochlorin <=> Siroheme. Reaction R02864. No gene is listed for this step.

## NAD biosynthesis, tryptophan => quinolinate => NAD (module M00912, partly present)
1) L-Tryptophan <=> L-Formylkynurenine. L-Tryptophan + Oxygen <=> L-Formylkynurenine (R00678, EC 1.13.11.11). Catalysed by tryptophan 2,3-dioxygenase: RB2501_07855.
2) L-Formylkynurenine <=> L-Kynurenine. Reaction R01959. No gene is listed for this step.
3) L-Kynurenine <=> 3-Hydroxy-L-kynurenine. L-Kynurenine + Oxygen + NADPH + H+ <=> 3-Hydroxy-L-kynurenine + NADP+ + H2O (R01960, EC 1.14.13.9). Catalysed by kynurenine 3-monooxygenase: RB2501_02455.
4) 3-Hydroxy-L-kynurenine <=> 3-Hydroxyanthranilate. 3-Hydroxy-L-kynurenine + H2O <=> 3-Hydroxyanthranilate + L-Alanine (R02668, EC 3.7.1.3). Catalysed by kynureninase: RB2501_02490.
5) 3-Hydroxyanthranilate <=> 2-Amino-3-carboxymuconate semialdehyde. 3-Hydroxyanthranilate + Oxygen <=> 2-Amino-3-carboxymuconate semialdehyde (R02665, EC 1.13.11.6). Catalysed by 3-hydroxyanthranilate 3,4-dioxygenase: RB2501_07695.
6) 2-Amino-3-carboxymuconate semialdehyde <=> Quinolinate. Quinolinate + H2O <=> 2-Amino-3-carboxymuconate semialdehyde (R04293). Non-enzymatic.
7) Quinolinate <=> Nicotinate D-ribonucleotide. Nicotinate D-ribonucleotide + Diphosphate + CO2 <=> Quinolinate + 5-Phospho-alpha-D-ribose 1-diphosphate (R03348, EC 2.4.2.19). Catalysed by nicotinate-nucleotide pyrophosphorylase (carboxylating): RB2501_00086.
8) Nicotinate D-ribonucleotide <=> Deamino-NAD+. ATP + Nicotinate D-ribonucleotide <=> Diphosphate + Deamino-NAD+ (R03005, EC 2.7.7.18). Catalysed by nicotinate-nucleotide adenylyltransferase: RB2501_05675.
9) Deamino-NAD+ <=> NAD+. ATP + Deamino-NAD+ + Ammonia <=> AMP + Diphosphate + NAD+ (R00189, EC 6.3.1.5). Catalysed by NAD+ synthase: RB2501_02950.

## De novo pyrimidine biosynthesis, glutamine (+ PRPP) => UMP (module M00051, partly present)
1) L-Glutamine <=> Carbamoyl phosphate. 2 ATP + L-Glutamine + HCO3- + H2O <=> 2 ADP + Orthophosphate + L-Glutamate + Carbamoyl phosphate (R00575, EC 6.3.5.5). Catalysed by carbamoyl-phosphate synthase large subunit: RB2501_00271; carbamoyl-phosphate synthase small subunit: RB2501_09995.
2) Carbamoyl phosphate <=> N-Carbamoyl-L-aspartate. Carbamoyl phosphate + L-Aspartate <=> Orthophosphate + N-Carbamoyl-L-aspartate (R01397, EC 2.1.3.2). Catalysed by aspartate carbamoyltransferase catalytic subunit: RB2501_12769.
3) N-Carbamoyl-L-aspartate <=> (S)-Dihydroorotate. (S)-Dihydroorotate + H2O <=> N-Carbamoyl-L-aspartate (R01993, EC 3.5.2.3). Catalysed by dihydroorotase: RB2501_08370, RB2501_15444.
4) (S)-Dihydroorotate <=> Orotate. (S)-Dihydroorotate + Quinone <=> Orotate + Hydroquinone (R01868, EC 1.3.5.2). Catalysed by dihydroorotate dehydrogenase: RB2501_11332.
5) Orotate + 5-Phospho-alpha-D-ribose 1-diphosphate <=> Orotidine 5'-phosphate. Orotidine 5'-phosphate + Diphosphate <=> Orotate + 5-Phospho-alpha-D-ribose 1-diphosphate (R01870, EC 2.4.2.10). Catalysed by orotate phosphoribosyltransferase: RB2501_02300.
6) Orotidine 5'-phosphate <=> UMP. Orotidine 5'-phosphate <=> UMP + CO2 (R00965, EC 4.1.1.23). Catalysed by orotidine-5'-phosphate decarboxylase: RB2501_11062.

## Arginine biosynthesis, glutamate => acetylcitrulline => arginine (module M00845, partly present)
1) L-Glutamate <=> N-Acetyl-L-glutamate. Reaction R00259. No gene is listed for this step.
2) N-Acetyl-L-glutamate <=> N-Acetyl-L-glutamate 5-phosphate. ATP + N-Acetyl-L-glutamate <=> ADP + N-Acetyl-L-glutamate 5-phosphate (R02649, EC 2.7.2.8). Catalysed by acetylglutamate kinase: RB2501_08680.
3) N-Acetyl-L-glutamate 5-phosphate <=> N-Acetyl-L-glutamate 5-semialdehyde. N-Acetyl-L-glutamate 5-semialdehyde + Orthophosphate + NADP+ <=> N-Acetyl-L-glutamate 5-phosphate + NADPH + H+ (R03443, EC 1.2.1.38). Catalysed by N-acetyl-gamma-glutamyl-phosphate reductase: RB2501_08700.
4) N-Acetyl-L-glutamate 5-semialdehyde <=> N-Acetylornithine. N-Acetylornithine + 2-Oxoglutarate <=> N-Acetyl-L-glutamate 5-semialdehyde + L-Glutamate (R02283, EC 2.6.1.11). Catalysed by acetylornithine/N-succinyldiaminopimelate aminotransferase: RB2501_01795, RB2501_08690.
5) N-Acetylornithine + Carbamoyl phosphate <=> N-Acetyl-L-citrulline. Reaction R07245. No gene is listed for this step.
6) N-Acetyl-L-citrulline <=> L-Citrulline. N-Acetyl-L-citrulline + H2O <=> Acetate + L-Citrulline (R09107, EC 3.5.1.16). Catalysed by acetylornithine deacetylase: RB2501_08675.
7) L-Citrulline + L-Aspartate <=> N-(L-Arginino)succinate. ATP + L-Citrulline + L-Aspartate <=> AMP + Diphosphate + N-(L-Arginino)succinate (R01954, EC 6.3.4.5). Catalysed by argininosuccinate synthase: RB2501_08705.
8) N-(L-Arginino)succinate <=> L-Arginine + Fumarate. N-(L-Arginino)succinate <=> Fumarate + L-Arginine (R01086, EC 4.3.2.1). Catalysed by argininosuccinate lyase: RB2501_08670.

## PreQ1 biosynthesis, GTP => 7-Aminomethyl-7-deazaguanine (module M00988, partly present)
1) GTP <=> Formamidopyrimidine nucleoside triphosphate. Reaction R00428 (RB2501_02775, RB2501_04585, RB2501_10507, RB2501_15379), as in step 1 of module M00126.
2) Formamidopyrimidine nucleoside triphosphate <=> 2,5-Diaminopyrimidine nucleoside triphosphate. Reaction R05046 (RB2501_02775, RB2501_04585, RB2501_10507, RB2501_15379), as in step 2 of module M00126.
3) 2,5-Diaminopyrimidine nucleoside triphosphate <=> 2,5-Diamino-6-(5'-triphosphoryl-3',4'-trihydroxy-2'-oxopentyl)-amino-4-oxopyrimidine. Reaction R05048 (RB2501_02775, RB2501_04585, RB2501_10507, RB2501_15379), as in step 3 of module M00126.
4) 2,5-Diamino-6-(5'-triphosphoryl-3',4'-trihydroxy-2'-oxopentyl)-amino-4-oxopyrimidine <=> 7,8-Dihydroneopterin 3'-triphosphate. Reaction R04639 (RB2501_02775, RB2501_04585, RB2501_10507, RB2501_15379), as in step 4 of module M00126.
5) 7,8-Dihydroneopterin 3'-triphosphate <=> 6-Carboxy-5,6,7,8-tetrahydropterin. 7,8-Dihydroneopterin 3'-triphosphate + H2O <=> 6-Carboxy-5,6,7,8-tetrahydropterin + Acetaldehyde + Triphosphate (R09959, EC 4.1.2.50). Catalysed by 6-pyruvoyltetrahydropterin/6-carboxytetrahydropterin synthase: RB2501_02005, RB2501_07445.
6) 6-Carboxy-5,6,7,8-tetrahydropterin <=> 7-Carboxy-7-carbaguanine. 6-Carboxy-5,6,7,8-tetrahydropterin <=> 7-Carboxy-7-carbaguanine + Ammonia (R10002, EC 4.3.99.3). Catalysed by 7-carboxy-7-deazaguanine synthase: RB2501_10187.
7) 7-Carboxy-7-carbaguanine <=> 7-Cyano-7-carbaguanine. Reaction R09978. No gene is listed for this step.
8) 7-Cyano-7-carbaguanine <=> 7-Aminomethyl-7-carbaguanine. Reaction R07605. No gene is listed for this step.

## Shikimate pathway, phosphoenolpyruvate + erythrose-4P => chorismate (module M00022, partly present)
1) Phosphoenolpyruvate + D-Erythrose 4-phosphate <=> 2-Dehydro-3-deoxy-D-arabino-heptonate 7-phosphate. Reaction R01826. No gene is listed for this step.
2) 2-Dehydro-3-deoxy-D-arabino-heptonate 7-phosphate <=> 3-Dehydroquinate. 2-Dehydro-3-deoxy-D-arabino-heptonate 7-phosphate <=> 3-Dehydroquinate + Orthophosphate (R03083, EC 4.2.3.4). Catalysed by 3-dehydroquinate synthase: RB2501_12829, RB2501_15264.
3) 3-Dehydroquinate <=> 3-Dehydroshikimate. 3-Dehydroquinate <=> 3-Dehydroshikimate + H2O (R03084, EC 4.2.1.10). Catalysed by 3-dehydroquinate dehydratase II: RB2501_12632.
4) 3-Dehydroshikimate <=> Shikimate. Reaction R02413. No gene is listed for this step.
5) Shikimate <=> Shikimate 3-phosphate. ATP + Shikimate <=> ADP + Shikimate 3-phosphate (R02412, EC 2.7.1.71). Catalysed by shikimate kinase: RB2501_12317.
6) Shikimate 3-phosphate <=> 5-O-(1-Carboxyvinyl)-3-phosphoshikimate. Phosphoenolpyruvate + Shikimate 3-phosphate <=> Orthophosphate + 5-O-(1-Carboxyvinyl)-3-phosphoshikimate (R03460, EC 2.5.1.19). Catalysed by 3-phosphoshikimate 1-carboxyvinyltransferase: RB2501_03015.
7) 5-O-(1-Carboxyvinyl)-3-phosphoshikimate <=> Chorismate. 5-O-(1-Carboxyvinyl)-3-phosphoshikimate <=> Chorismate + Orthophosphate (R01714, EC 4.2.3.5). Catalysed by chorismate synthase: RB2501_14629.

## Pyrimidine deoxyribonucleotide biosynthesis, UDP => dTTP (module M00938, partly present)
1) UDP <=> dUDP. Reaction R02018 (RB2501_05770, RB2501_12307, RB2501_05775), as in step 7 of module M00053.
2) dUDP <=> dUTP. Reaction R02331 (RB2501_01705), as in step 8 of module M00053.
3) dUTP <=> dUMP. dUTP + H2O <=> dUMP + Diphosphate (R02100, EC 3.6.1.23). Catalysed by dUTP diphosphatase: RB2501_06525.
4) dUMP <=> dTMP. dUMP + 5,10-Methylenetetrahydrofolate <=> Dihydrofolate + dTMP (R02101, EC 2.1.1.45). Catalysed by thymidylate synthase: RB2501_03215.
5) dTMP <=> dTDP. Reaction R02094. No gene is listed for this step.
6) dTDP <=> dTTP. ATP + dTDP <=> ADP + dTTP (R02093, EC 2.7.4.6). Catalysed by nucleoside-diphosphate kinase: RB2501_01705.

## Glucuronate degradation, glucuronate => pyruvate + glyceraldehyde-3P (module M00061, partly present)
1) D-Glucuronate <=> D-Fructuronate (R01482, EC 5.3.1.12). Catalysed by glucuronate isomerase: RB2501_03985.
2) D-Fructuronate <=> D-Mannonate. Reaction R02454. No gene is listed for this step.
3) D-Mannonate <=> 2-Dehydro-3-deoxy-D-gluconate. D-Mannonate <=> 2-Dehydro-3-deoxy-D-gluconate + H2O (R05606, EC 4.2.1.8). Catalysed by mannonate dehydratase: RB2501_04520.
4) 2-Dehydro-3-deoxy-D-gluconate <=> 2-Dehydro-3-deoxy-6-phospho-D-gluconate. ATP + 2-Dehydro-3-deoxy-D-gluconate <=> ADP + 2-Dehydro-3-deoxy-6-phospho-D-gluconate (R01541, EC 2.7.1.45). Catalysed by 2-dehydro-3-deoxygluconokinase: RB2501_13619.
5) 2-Dehydro-3-deoxy-6-phospho-D-gluconate <=> Pyruvate + D-Glyceraldehyde 3-phosphate. 2-Dehydro-3-deoxy-6-phospho-D-gluconate <=> D-Glyceraldehyde 3-phosphate + Pyruvate (R05605, EC 4.1.2.14). Catalysed by 2-dehydro-3-deoxyphosphogluconate aldolase / (4S)-4-hydroxy-2-oxoglutarate aldolase: RB2501_13624.

## Tyrosine degradation, tyrosine => homogentisate (module M00044, partly present)
1) L-Tyrosine <=> 3-(4-Hydroxyphenyl)pyruvate. L-Tyrosine + 2-Oxoglutarate <=> 3-(4-Hydroxyphenyl)pyruvate + L-Glutamate (R00734, EC 2.6.1.1, 2.6.1.9). Catalysed by aspartate aminotransferase: RB2501_02395, RB2501_02675; histidinol-phosphate aminotransferase: RB2501_04550, RB2501_14379, RB2501_15149.
2) 3-(4-Hydroxyphenyl)pyruvate <=> Homogentisate. 3-(4-Hydroxyphenyl)pyruvate + Oxygen <=> Homogentisate + CO2 (R02521, EC 1.13.11.27). Catalysed by 4-hydroxyphenylpyruvate dioxygenase: RB2501_07840.
3) Homogentisate <=> 4-Maleylacetoacetate. Homogentisate + Oxygen <=> 4-Maleylacetoacetate (R02519, EC 1.13.11.5). Catalysed by homogentisate 1,2-dioxygenase: RB2501_04125.
4) 4-Maleylacetoacetate <=> 4-Fumarylacetoacetate. Reaction R03181. No gene is listed for this step.
5) 4-Fumarylacetoacetate <=> Acetoacetate + Fumarate. Acetoacetate + Fumarate <=> 4-Fumarylacetoacetate + H2O (R01364, EC 3.7.1.2). Catalysed by fumarylacetoacetase: RB2501_15884.

## Pantothenate biosynthesis, valine/L-aspartate => pantothenate (module M00119, partly present)
1) L-Valine <=> 3-Methyl-2-oxobutanoic acid. Reaction R01214 (RB2501_11167, RB2501_13634), as in step 5 of module M00019.
2) 3-Methyl-2-oxobutanoic acid <=> 2-Dehydropantoate. 5,10-Methylenetetrahydrofolate + 3-Methyl-2-oxobutanoic acid + H2O <=> Tetrahydrofolate + 2-Dehydropantoate (R01226, EC 2.1.2.11). Catalysed by 3-methyl-2-oxobutanoate hydroxymethyltransferase: RB2501_15784.
3) 2-Dehydropantoate <=> (R)-Pantoate. Reaction R02472. No gene is listed for this step.
4) New starting compound: L-Aspartate <=> beta-Alanine. L-Aspartate <=> beta-Alanine + CO2 (R00489, EC 4.1.1.11). Catalysed by aspartate 1-decarboxylase: RB2501_07965.
5) (R)-Pantoate + beta-Alanine <=> Pantothenate. ATP + (R)-Pantoate + beta-Alanine <=> AMP + Diphosphate + Pantothenate (R02473, EC 6.3.2.1). Catalysed by pantoate--beta-alanine ligase: RB2501_07970.

## C5 isoprenoid biosynthesis, mevalonate pathway (module M00095, partly present)
1) Acetyl-CoA <=> Acetoacetyl-CoA. Reaction R00238 (RB2501_12989, RB2501_00421), as in step 28 of module M00087.
2) Acetoacetyl-CoA + Acetyl-CoA <=> (S)-3-Hydroxy-3-methylglutaryl-CoA. Reaction R01978. No gene is listed for this step.
3) (S)-3-Hydroxy-3-methylglutaryl-CoA <=> (R)-Mevalonate. Reaction R02082. No gene is listed for this step.
4) (R)-Mevalonate <=> (R)-5-Phosphomevalonate. ATP + (R)-Mevalonate <=> ADP + (R)-5-Phosphomevalonate (R02245, EC 2.7.1.36). Catalysed by mevalonate kinase: RB2501_08650.
5) (R)-5-Phosphomevalonate <=> (R)-5-Diphosphomevalonate. Reaction R03245. No gene is listed for this step.
6) (R)-5-Diphosphomevalonate <=> Isopentenyl diphosphate. ATP + (R)-5-Diphosphomevalonate <=> ADP + Orthophosphate + Isopentenyl diphosphate + CO2 (R01121, EC 4.1.1.33). Catalysed by diphosphomevalonate decarboxylase: RB2501_08645.
7) Isopentenyl diphosphate <=> Dimethylallyl diphosphate (R01123, EC 5.3.3.2). Catalysed by isopentenyl-diphosphate Delta-isomerase: RB2501_00035, RB2501_02010.

## Molybdenum cofactor biosynthesis, GTP => molybdenum cofactor (module M00880, partly present)
1) GTP <=> (8S)-3',8-Cyclo-7,8-dihydroguanosine 5'-triphosphate. GTP + S-Adenosyl-L-methionine + Reduced acceptor <=> (8S)-3',8-Cyclo-7,8-dihydroguanosine 5'-triphosphate + 5'-Deoxyadenosine + L-Methionine + Acceptor (R09394, EC 4.1.99.22). Catalysed by GTP 3',8-cyclase: RB2501_14944.
2) (8S)-3',8-Cyclo-7,8-dihydroguanosine 5'-triphosphate <=> Precursor Z. (8S)-3',8-Cyclo-7,8-dihydroguanosine 5'-triphosphate + H2O <=> Precursor Z + Diphosphate (R11372, EC 4.6.1.17). Catalysed by cyclic pyranopterin monophosphate synthase: RB2501_05275.
3) Precursor Z <=> Molybdopterin. Precursor Z + 2 Thiocarboxy-[sulfur-carrier protein] <=> Molybdopterin + 2 Sulfur-carrier protein (R09395, EC 2.8.1.12). Catalysed by molybdopterin synthase catalytic subunit: RB2501_05280.
4) Molybdopterin <=> Adenylated molybdopterin. Reaction R09726. No gene is listed for this step.
5) Adenylated molybdopterin <=> Molybdoenzyme molybdenum cofactor. Adenylated molybdopterin + Molybdate <=> Molybdoenzyme molybdenum cofactor + AMP + H2O (R09735, EC 2.10.1.1). Catalysed by molybdopterin molybdotransferase: molybdopterin biosynthesis (RB2501_14924).
